Mus musculus (SchroederLabWSU/ecMMU1868-TPS): Chondroitin synthesis (part 1 of 2)
Organism: Mus musculus
106 reactions and 41 genes.

1. UDP-D-galactose:D-xylose galactosyltransferase, Golgi apparatus (GALTg)
   0.0013109 prot_D3Z065 [cytoplasm] + Uridine-5'-Diphosphate-D-Galactose [Golgi] + Xyl-L-Ser (Protein) [Golgi] → H+ [Golgi] + Gal-Xyl-L-Ser (Protein) [Golgi] + Uridine Diphosphate [Golgi]
   Genes: B4galt7

2. UDP-D-galactose:galactosylxylose galactosyltransferase, Golgi apparatus (GALT2g), EC 2.4.1.134
   Gal-Xyl-L-Ser (Protein) [Golgi] + 128.545 prot_Q91Z92 [cytoplasm] + Uridine-5'-Diphosphate-D-Galactose [Golgi] → H+ [Golgi] + (Gal)2-Xyl-L-Ser (Protein) [Golgi] + Uridine Diphosphate [Golgi]
   Genes: B3galt6

3. UDP-D-glucuronate:galactosylgalactosylxylose glucuronosyltransferase, Golgi apparatus (GLCATg_EXP_1)
   (Gal)2-Xyl-L-Ser (Protein) [Golgi] + 5.87059 prot_Q5DTF9 [cytoplasm] + Uridine-5'-Diphosphate-Glucuronate [Golgi] → Chondroitin Sulfate/Heparan Sulfate Linkage Region (Glca-(Gal)2-Xyl-L-Ser (Protein)) [Golgi] + H+ [Golgi] + Uridine Diphosphate [Golgi]
   Genes: B3gat1

4. UDPGal-chondroitin acetylgalactosaminyltransferase I, Golgi (GALNACT1g_EXP_1)
   Chondroitin Sulfate/Heparan Sulfate Linkage Region (Glca-(Gal)2-Xyl-L-Ser (Protein)) [Golgi] + 211.517 prot_Q8BJQ9 [cytoplasm] + Uridine-5'-Diphosphate-N-Acetyl-D-Galactosamine [Golgi] → Chondroitin Sulfate Precursor (GalNac-Glca-(Gal)2-Xyl-L-Ser (Protein)) [Golgi] + H+ [Golgi] + Uridine Diphosphate [Golgi]
   Genes: Csgalnact1

5. Chondroitin 4-sulfotransferase, Golgi apparatus (S4T1g_EXP_1)
   Chondroitin Sulfate Precursor (GalNac-Glca-(Gal)2-Xyl-L-Ser (Protein)) [Golgi] + 2 3'-Phosphoadenylyl Sulfate [Golgi] + 1.97267 prot_A2AQV2 [cytoplasm] → Chondroitin Sulfate A (GalNac4S-Glca), B (Idoa2S-GalNac4S), And E (GalNac4,6Dis-Glca), Precursor 1 [Golgi] + 2 H+ [Golgi] + 2 Adenosine 3,5-Bismonophosphate [Golgi]
   Genes: Chst14

6. Chondroitin glucuronyltransferase II, Golgi apparatus (GLCAT2g_EXP_1)
   Chondroitin Sulfate A (GalNac4S-Glca), B (Idoa2S-GalNac4S), And E (GalNac4,6Dis-Glca), Precursor 1 [Golgi] + 29.6979 prot_A0A0G2JFI5 [cytoplasm] + Uridine-5'-Diphosphate-Glucuronate [Golgi] → Chondroitin Sulfate A (GalNac4S-Glca) And B (Idoa2S-GalNac4S), Precursor 2 [Golgi] + H+ [Golgi] + Uridine Diphosphate [Golgi]
   Genes: Chpf2

7. Uridine diphosphoacetylgalactosamine-chondroitin acetylgalactosaminyltransferase II, Golgi (GALNACT2g_EXP_1)
   Chondroitin Sulfate A (GalNac4S-Glca) And B (Idoa2S-GalNac4S), Precursor 2 [Golgi] + 26.8211 prot_D6RFA4 [cytoplasm] + 223.978 prot_Q6ZQ11 [cytoplasm] + Uridine-5'-Diphosphate-N-Acetyl-Alpha-D-Glucosamine [Golgi] → Chondroitin Sulfate A (GalNac4S-Glca) And B (Idoa2S-GalNac4S), Precursor 3 [Golgi] + H+ [Golgi] + Uridine Diphosphate [Golgi]
   Genes: Chpf and Chsy1

8. Chondroitin-glucuronate 5-epimerase (GLCAE1g)
   Chondroitin Sulfate A (GalNac4S-Glca) And B (Idoa2S-GalNac4S), Precursor 3 [Golgi] + 0.910841 prot_standard [cytoplasm] → Chondroitin Sulfate B (Idoa2S-GalNac4S), Precursor 4 [Golgi]

9. Chondroitin 4-sulfotransferase, Golgi apparatus (S4T6g_EXP_1)
   Chondroitin Sulfate B (Idoa2S-GalNac4S), Precursor 4 [Golgi] + 3'-Phosphoadenylyl Sulfate [Golgi] + 0.672163 prot_D3Z6E3 [cytoplasm] → Chondroitin Sulfate B (Idoa2S-GalNac4S), Precursor 5 [Golgi] + H+ [Golgi] + Adenosine 3,5-Bismonophosphate [Golgi]
   Genes: Chst13

10. Uronyl 2-sulfotransferase, Golgi (S2T3g)
   Chondroitin Sulfate B (Idoa2S-GalNac4S), Precursor 5 [Golgi] + 3'-Phosphoadenylyl Sulfate [Golgi] + 0.806467 prot_Q3TRA2 [cytoplasm] → Chondroitin Sulfate B / Dermatan Sulfate (Idoa2S-GalNac4S) Proteoglycan [Golgi] + H+ [Golgi] + Adenosine 3,5-Bismonophosphate [Golgi]
   Genes: Ust

11. Chondroitin 4-sulfotransferase, Golgi apparatus (S4T6g_EXP_2)
   Chondroitin Sulfate B (Idoa2S-GalNac4S), Precursor 4 [Golgi] + 3'-Phosphoadenylyl Sulfate [Golgi] + 1.97267 prot_A2AQV2 [cytoplasm] → Chondroitin Sulfate B (Idoa2S-GalNac4S), Precursor 5 [Golgi] + H+ [Golgi] + Adenosine 3,5-Bismonophosphate [Golgi]
   Genes: Chst14

12. Chondroitin 4-sulfotransferase, Golgi apparatus (S4T6g_EXP_3)
   Chondroitin Sulfate B (Idoa2S-GalNac4S), Precursor 4 [Golgi] + 3'-Phosphoadenylyl Sulfate [Golgi] + 0.163071 prot_B7ZMT9 [cytoplasm] → Chondroitin Sulfate B (Idoa2S-GalNac4S), Precursor 5 [Golgi] + H+ [Golgi] + Adenosine 3,5-Bismonophosphate [Golgi]
   Genes: Chst11

13. Chondroitin 4-sulfotransferase, Golgi apparatus (S4T6g_EXP_4)
   Chondroitin Sulfate B (Idoa2S-GalNac4S), Precursor 4 [Golgi] + 3'-Phosphoadenylyl Sulfate [Golgi] + 2.42411 prot_D3YUY0 [cytoplasm] → Chondroitin Sulfate B (Idoa2S-GalNac4S), Precursor 5 [Golgi] + H+ [Golgi] + Adenosine 3,5-Bismonophosphate [Golgi]
   Genes: Chst12

14. Chondroitin 4-sulfotransferase, Golgi apparatus (S4T2g_EXP_1)
   Chondroitin Sulfate A (GalNac4S-Glca) And B (Idoa2S-GalNac4S), Precursor 3 [Golgi] + 3'-Phosphoadenylyl Sulfate [Golgi] + 1.97267 prot_A2AQV2 [cytoplasm] → Chondroitin Sulfate A (GalNac4S-Glca) Proteoglycan [Golgi] + H+ [Golgi] + Adenosine 3,5-Bismonophosphate [Golgi]
   Genes: Chst14

15. Chondroitin 4-sulfotransferase, Golgi apparatus (S4T2g_EXP_2)
   Chondroitin Sulfate A (GalNac4S-Glca) And B (Idoa2S-GalNac4S), Precursor 3 [Golgi] + 3'-Phosphoadenylyl Sulfate [Golgi] + 0.163071 prot_B7ZMT9 [cytoplasm] → Chondroitin Sulfate A (GalNac4S-Glca) Proteoglycan [Golgi] + H+ [Golgi] + Adenosine 3,5-Bismonophosphate [Golgi]
   Genes: Chst11

16. Chondroitin 4-sulfotransferase, Golgi apparatus (S4T2g_EXP_3)
   Chondroitin Sulfate A (GalNac4S-Glca) And B (Idoa2S-GalNac4S), Precursor 3 [Golgi] + 3'-Phosphoadenylyl Sulfate [Golgi] + 0.672163 prot_D3Z6E3 [cytoplasm] → Chondroitin Sulfate A (GalNac4S-Glca) Proteoglycan [Golgi] + H+ [Golgi] + Adenosine 3,5-Bismonophosphate [Golgi]
   Genes: Chst13

17. Chondroitin 4-sulfotransferase, Golgi apparatus (S4T2g_EXP_4)
   Chondroitin Sulfate A (GalNac4S-Glca) And B (Idoa2S-GalNac4S), Precursor 3 [Golgi] + 3'-Phosphoadenylyl Sulfate [Golgi] + 2.42411 prot_D3YUY0 [cytoplasm] → Chondroitin Sulfate A (GalNac4S-Glca) Proteoglycan [Golgi] + H+ [Golgi] + Adenosine 3,5-Bismonophosphate [Golgi]
   Genes: Chst12

18. Uridine diphosphoacetylgalactosamine-chondroitin acetylgalactosaminyltransferase II, Golgi (GALNACT2g_EXP_2)
   Chondroitin Sulfate A (GalNac4S-Glca) And B (Idoa2S-GalNac4S), Precursor 2 [Golgi] + 245.341 prot_Q5DTK1 [cytoplasm] + Uridine-5'-Diphosphate-N-Acetyl-Alpha-D-Glucosamine [Golgi] → Chondroitin Sulfate A (GalNac4S-Glca) And B (Idoa2S-GalNac4S), Precursor 3 [Golgi] + H+ [Golgi] + Uridine Diphosphate [Golgi]
   Genes: Chsy3

19. Uridine diphosphoacetylgalactosamine-chondroitin acetylgalactosaminyltransferase II, Golgi (GALNACT2g_EXP_3)
   Chondroitin Sulfate A (GalNac4S-Glca) And B (Idoa2S-GalNac4S), Precursor 2 [Golgi] + 217.118 prot_Q8C1F4 [cytoplasm] + Uridine-5'-Diphosphate-N-Acetyl-Alpha-D-Glucosamine [Golgi] → Chondroitin Sulfate A (GalNac4S-Glca) And B (Idoa2S-GalNac4S), Precursor 3 [Golgi] + H+ [Golgi] + Uridine Diphosphate [Golgi]
   Genes: Csgalnact2

20. Uridine diphosphoacetylgalactosamine-chondroitin acetylgalactosaminyltransferase II, Golgi (GALNACT2g_EXP_4)
   Chondroitin Sulfate A (GalNac4S-Glca) And B (Idoa2S-GalNac4S), Precursor 2 [Golgi] + 211.517 prot_Q8BJQ9 [cytoplasm] + Uridine-5'-Diphosphate-N-Acetyl-Alpha-D-Glucosamine [Golgi] → Chondroitin Sulfate A (GalNac4S-Glca) And B (Idoa2S-GalNac4S), Precursor 3 [Golgi] + H+ [Golgi] + Uridine Diphosphate [Golgi]
   Genes: Csgalnact1

21. Chondroitin glucuronyltransferase II, Golgi apparatus (GLCAT2g_EXP_2)
   Chondroitin Sulfate A (GalNac4S-Glca), B (Idoa2S-GalNac4S), And E (GalNac4,6Dis-Glca), Precursor 1 [Golgi] + 26.8211 prot_D6RFA4 [cytoplasm] + 223.978 prot_Q6ZQ11 [cytoplasm] + Uridine-5'-Diphosphate-Glucuronate [Golgi] → Chondroitin Sulfate A (GalNac4S-Glca) And B (Idoa2S-GalNac4S), Precursor 2 [Golgi] + H+ [Golgi] + Uridine Diphosphate [Golgi]
   Genes: Chpf and Chsy1

22. Chondroitin glucuronyltransferase II, Golgi apparatus (GLCAT2g_EXP_3)
   Chondroitin Sulfate A (GalNac4S-Glca), B (Idoa2S-GalNac4S), And E (GalNac4,6Dis-Glca), Precursor 1 [Golgi] + 245.341 prot_Q5DTK1 [cytoplasm] + Uridine-5'-Diphosphate-Glucuronate [Golgi] → Chondroitin Sulfate A (GalNac4S-Glca) And B (Idoa2S-GalNac4S), Precursor 2 [Golgi] + H+ [Golgi] + Uridine Diphosphate [Golgi]
   Genes: Chsy3

23. Chondroitin 6-sulfotransferase, Golgi apparatus (S6T22g)
   Chondroitin Sulfate A (GalNac4S-Glca), B (Idoa2S-GalNac4S), And E (GalNac4,6Dis-Glca), Precursor 1 [Golgi] + 2 3'-Phosphoadenylyl Sulfate [Golgi] + 173.467 prot_Q9EP78 [cytoplasm] → Chondroitin Sulfate E (GalNac4,6Dis-Glca), Precursor 2 [Golgi] + 2 H+ [Golgi] + 2 Adenosine 3,5-Bismonophosphate [Golgi]
   Genes: Chst7

24. Chondroitin glucuronyltransferase II, Golgi apparatus (GLCAT5g_EXP_1)
   Chondroitin Sulfate E (GalNac4,6Dis-Glca), Precursor 2 [Golgi] + 29.6979 prot_A0A0G2JFI5 [cytoplasm] + Uridine-5'-Diphosphate-Glucuronate [Golgi] → Chondroitin Sulfate E (GalNac4,6Dis-Glca), Precursor 3 [Golgi] + H+ [Golgi] + Uridine Diphosphate [Golgi]
   Genes: Chpf2

25. Uridine diphosphoacetylgalactosamine-chondroitin acetylgalactosaminyltransferase II, Golgi (GALNACT5g_EXP_1)
   Chondroitin Sulfate E (GalNac4,6Dis-Glca), Precursor 3 [Golgi] + 26.8211 prot_D6RFA4 [cytoplasm] + 223.978 prot_Q6ZQ11 [cytoplasm] + Uridine-5'-Diphosphate-N-Acetyl-Alpha-D-Glucosamine [Golgi] → Chondroitin Sulfate E (GalNac4,6Dis-Glca), Precursor 4 [Golgi] + H+ [Golgi] + Uridine Diphosphate [Golgi]
   Genes: Chpf and Chsy1

26. Chondroitin 4-sulfotransferase, Golgi apparatus (S4T3g_EXP_1)
   Chondroitin Sulfate E (GalNac4,6Dis-Glca), Precursor 4 [Golgi] + 3'-Phosphoadenylyl Sulfate [Golgi] + 1.97267 prot_A2AQV2 [cytoplasm] → Chondroitin Sulfate E (GalNac4,6Dis-Glca), Precursor 5A [Golgi] + H+ [Golgi] + Adenosine 3,5-Bismonophosphate [Golgi]
   Genes: Chst14

27. Chondroitin 6-sulfotransferase, Golgi apparatus (S6T23g)
   Chondroitin Sulfate E (GalNac4,6Dis-Glca), Precursor 5A [Golgi] + 3'-Phosphoadenylyl Sulfate [Golgi] + 173.467 prot_Q9EP78 [cytoplasm] → Chondroitin Sulfate E (GalNac4,6Dis-Glca) Proteoglycan [Golgi] + H+ [Golgi] + Adenosine 3,5-Bismonophosphate [Golgi]
   Genes: Chst7

28. Chondroitin 4-sulfotransferase, Golgi apparatus (S4T3g_EXP_2)
   Chondroitin Sulfate E (GalNac4,6Dis-Glca), Precursor 4 [Golgi] + 3'-Phosphoadenylyl Sulfate [Golgi] + 0.163071 prot_B7ZMT9 [cytoplasm] → Chondroitin Sulfate E (GalNac4,6Dis-Glca), Precursor 5A [Golgi] + H+ [Golgi] + Adenosine 3,5-Bismonophosphate [Golgi]
   Genes: Chst11

29. Chondroitin 4-sulfotransferase, Golgi apparatus (S4T3g_EXP_3)
   Chondroitin Sulfate E (GalNac4,6Dis-Glca), Precursor 4 [Golgi] + 3'-Phosphoadenylyl Sulfate [Golgi] + 0.672163 prot_D3Z6E3 [cytoplasm] → Chondroitin Sulfate E (GalNac4,6Dis-Glca), Precursor 5A [Golgi] + H+ [Golgi] + Adenosine 3,5-Bismonophosphate [Golgi]
   Genes: Chst13

30. Chondroitin 4-sulfotransferase, Golgi apparatus (S4T3g_EXP_4)
   Chondroitin Sulfate E (GalNac4,6Dis-Glca), Precursor 4 [Golgi] + 3'-Phosphoadenylyl Sulfate [Golgi] + 2.42411 prot_D3YUY0 [cytoplasm] → Chondroitin Sulfate E (GalNac4,6Dis-Glca), Precursor 5A [Golgi] + H+ [Golgi] + Adenosine 3,5-Bismonophosphate [Golgi]
   Genes: Chst12

31. Chondroitin 6-sulfotransferase, Golgi apparatus (S6T24g_EXP_1)
   Chondroitin Sulfate E (GalNac4,6Dis-Glca), Precursor 4 [Golgi] + 3'-Phosphoadenylyl Sulfate [Golgi] + 58147.6 prot_O88199 [cytoplasm] → Chondroitin Sulfate E (GalNac4,6Dis-Glca), Precursor 5B [Golgi] + H+ [Golgi] + Adenosine 3,5-Bismonophosphate [Golgi]
   Genes: Chst3

32. Chondroitin 4-sulfotransferase, Golgi apparatus (S4T5g)
   Chondroitin Sulfate E (GalNac4,6Dis-Glca), Precursor 5B [Golgi] + 3'-Phosphoadenylyl Sulfate [Golgi] + 0.910841 prot_standard [cytoplasm] → Chondroitin Sulfate E (GalNac4,6Dis-Glca) Proteoglycan [Golgi] + H+ [Golgi] + Adenosine 3,5-Bismonophosphate [Golgi]

33. Chondroitin 6-sulfotransferase, Golgi apparatus (S6T24g_EXP_2)
   Chondroitin Sulfate E (GalNac4,6Dis-Glca), Precursor 4 [Golgi] + 3'-Phosphoadenylyl Sulfate [Golgi] + 173.467 prot_Q9EP78 [cytoplasm] → Chondroitin Sulfate E (GalNac4,6Dis-Glca), Precursor 5B [Golgi] + H+ [Golgi] + Adenosine 3,5-Bismonophosphate [Golgi]
   Genes: Chst7

34. Uridine diphosphoacetylgalactosamine-chondroitin acetylgalactosaminyltransferase II, Golgi (GALNACT5g_EXP_2)
   Chondroitin Sulfate E (GalNac4,6Dis-Glca), Precursor 3 [Golgi] + 245.341 prot_Q5DTK1 [cytoplasm] + Uridine-5'-Diphosphate-N-Acetyl-Alpha-D-Glucosamine [Golgi] → Chondroitin Sulfate E (GalNac4,6Dis-Glca), Precursor 4 [Golgi] + H+ [Golgi] + Uridine Diphosphate [Golgi]
   Genes: Chsy3

35. Uridine diphosphoacetylgalactosamine-chondroitin acetylgalactosaminyltransferase II, Golgi (GALNACT5g_EXP_3)
   Chondroitin Sulfate E (GalNac4,6Dis-Glca), Precursor 3 [Golgi] + 50.6398 prot_Q8C1F4 [cytoplasm] + Uridine-5'-Diphosphate-N-Acetyl-Alpha-D-Glucosamine [Golgi] → Chondroitin Sulfate E (GalNac4,6Dis-Glca), Precursor 4 [Golgi] + H+ [Golgi] + Uridine Diphosphate [Golgi]
   Genes: Csgalnact2

36. Uridine diphosphoacetylgalactosamine-chondroitin acetylgalactosaminyltransferase II, Golgi (GALNACT5g_EXP_4)
   Chondroitin Sulfate E (GalNac4,6Dis-Glca), Precursor 3 [Golgi] + 6.3631 prot_Q8BJQ9 [cytoplasm] + Uridine-5'-Diphosphate-N-Acetyl-Alpha-D-Glucosamine [Golgi] → Chondroitin Sulfate E (GalNac4,6Dis-Glca), Precursor 4 [Golgi] + H+ [Golgi] + Uridine Diphosphate [Golgi]
   Genes: Csgalnact1

37. Chondroitin glucuronyltransferase II, Golgi apparatus (GLCAT5g_EXP_2)
   Chondroitin Sulfate E (GalNac4,6Dis-Glca), Precursor 2 [Golgi] + 26.8211 prot_D6RFA4 [cytoplasm] + 223.978 prot_Q6ZQ11 [cytoplasm] + Uridine-5'-Diphosphate-Glucuronate [Golgi] → Chondroitin Sulfate E (GalNac4,6Dis-Glca), Precursor 3 [Golgi] + H+ [Golgi] + Uridine Diphosphate [Golgi]
   Genes: Chpf and Chsy1

38. Chondroitin glucuronyltransferase II, Golgi apparatus (GLCAT5g_EXP_3)
   Chondroitin Sulfate E (GalNac4,6Dis-Glca), Precursor 2 [Golgi] + 245.341 prot_Q5DTK1 [cytoplasm] + Uridine-5'-Diphosphate-Glucuronate [Golgi] → Chondroitin Sulfate E (GalNac4,6Dis-Glca), Precursor 3 [Golgi] + H+ [Golgi] + Uridine Diphosphate [Golgi]
   Genes: Chsy3

39. Chondroitin 4-sulfotransferase, Golgi apparatus (S4T1g_EXP_2)
   Chondroitin Sulfate Precursor (GalNac-Glca-(Gal)2-Xyl-L-Ser (Protein)) [Golgi] + 2 3'-Phosphoadenylyl Sulfate [Golgi] + 0.163071 prot_B7ZMT9 [cytoplasm] → Chondroitin Sulfate A (GalNac4S-Glca), B (Idoa2S-GalNac4S), And E (GalNac4,6Dis-Glca), Precursor 1 [Golgi] + 2 H+ [Golgi] + 2 Adenosine 3,5-Bismonophosphate [Golgi]
   Genes: Chst11

40. Chondroitin 4-sulfotransferase, Golgi apparatus (S4T1g_EXP_3)
   Chondroitin Sulfate Precursor (GalNac-Glca-(Gal)2-Xyl-L-Ser (Protein)) [Golgi] + 2 3'-Phosphoadenylyl Sulfate [Golgi] + 0.672163 prot_D3Z6E3 [cytoplasm] → Chondroitin Sulfate A (GalNac4S-Glca), B (Idoa2S-GalNac4S), And E (GalNac4,6Dis-Glca), Precursor 1 [Golgi] + 2 H+ [Golgi] + 2 Adenosine 3,5-Bismonophosphate [Golgi]
   Genes: Chst13

41. Chondroitin 4-sulfotransferase, Golgi apparatus (S4T1g_EXP_4)
   Chondroitin Sulfate Precursor (GalNac-Glca-(Gal)2-Xyl-L-Ser (Protein)) [Golgi] + 2 3'-Phosphoadenylyl Sulfate [Golgi] + 2.42411 prot_D3YUY0 [cytoplasm] → Chondroitin Sulfate A (GalNac4S-Glca), B (Idoa2S-GalNac4S), And E (GalNac4,6Dis-Glca), Precursor 1 [Golgi] + 2 H+ [Golgi] + 2 Adenosine 3,5-Bismonophosphate [Golgi]
   Genes: Chst12

42. Chondroitin 6-sulfotransferase, Golgi apparatus (S6T19g_EXP_1)
   Chondroitin Sulfate Precursor (GalNac-Glca-(Gal)2-Xyl-L-Ser (Protein)) [Golgi] + 2 3'-Phosphoadenylyl Sulfate [Golgi] + 58147.6 prot_O88199 [cytoplasm] → Chondroitin Sulfate C (GalNac6S-Glca) And D (GlcNac6S-Glca2S), Precursor 1 [Golgi] + 2 H+ [Golgi] + 2 Adenosine 3,5-Bismonophosphate [Golgi]
   Genes: Chst3

43. Chondroitin glucuronyltransferase II, Golgi apparatus (GLCAT3g_EXP_1)
   Chondroitin Sulfate C (GalNac6S-Glca) And D (GlcNac6S-Glca2S), Precursor 1 [Golgi] + 29.6979 prot_A0A0G2JFI5 [cytoplasm] + Uridine-5'-Diphosphate-Glucuronate [Golgi] → Chondroitin Sulfate C (GalNac6S-Glca), Precursor 2 [Golgi] + H+ [Golgi] + Uridine Diphosphate [Golgi]
   Genes: Chpf2

44. Uridine diphosphoacetylgalactosamine-chondroitin acetylgalactosaminyltransferase II, Golgi (GALNACT3g_EXP_1)
   Chondroitin Sulfate C (GalNac6S-Glca), Precursor 2 [Golgi] + 26.8211 prot_D6RFA4 [cytoplasm] + 223.978 prot_Q6ZQ11 [cytoplasm] + Uridine-5'-Diphosphate-N-Acetyl-Alpha-D-Glucosamine [Golgi] → Chondroitin Sulfate C (GalNac6S-Glca), Precursor 3 [Golgi] + H+ [Golgi] + Uridine Diphosphate [Golgi]
   Genes: Chpf and Chsy1

45. Chondroitin 6-sulfotransferase, Golgi apparatus (S6T20g_EXP_1)
   Chondroitin Sulfate C (GalNac6S-Glca), Precursor 3 [Golgi] + 3'-Phosphoadenylyl Sulfate [Golgi] + 58147.6 prot_O88199 [cytoplasm] → Chondroitin Sulfate C (GalNac6S-Glca) Proteoglycan [Golgi] + H+ [Golgi] + Adenosine 3,5-Bismonophosphate [Golgi]
   Genes: Chst3

46. Chondroitin 6-sulfotransferase, Golgi apparatus (S6T20g_EXP_2)
   Chondroitin Sulfate C (GalNac6S-Glca), Precursor 3 [Golgi] + 3'-Phosphoadenylyl Sulfate [Golgi] + 173.467 prot_Q9EP78 [cytoplasm] → Chondroitin Sulfate C (GalNac6S-Glca) Proteoglycan [Golgi] + H+ [Golgi] + Adenosine 3,5-Bismonophosphate [Golgi]
   Genes: Chst7

47. Uridine diphosphoacetylgalactosamine-chondroitin acetylgalactosaminyltransferase II, Golgi (GALNACT3g_EXP_2)
   Chondroitin Sulfate C (GalNac6S-Glca), Precursor 2 [Golgi] + 245.341 prot_Q5DTK1 [cytoplasm] + Uridine-5'-Diphosphate-N-Acetyl-Alpha-D-Glucosamine [Golgi] → Chondroitin Sulfate C (GalNac6S-Glca), Precursor 3 [Golgi] + H+ [Golgi] + Uridine Diphosphate [Golgi]
   Genes: Chsy3

48. Uridine diphosphoacetylgalactosamine-chondroitin acetylgalactosaminyltransferase II, Golgi (GALNACT3g_EXP_3)
   Chondroitin Sulfate C (GalNac6S-Glca), Precursor 2 [Golgi] + 217.118 prot_Q8C1F4 [cytoplasm] + Uridine-5'-Diphosphate-N-Acetyl-Alpha-D-Glucosamine [Golgi] → Chondroitin Sulfate C (GalNac6S-Glca), Precursor 3 [Golgi] + H+ [Golgi] + Uridine Diphosphate [Golgi]
   Genes: Csgalnact2

49. Uridine diphosphoacetylgalactosamine-chondroitin acetylgalactosaminyltransferase II, Golgi (GALNACT3g_EXP_4)
   Chondroitin Sulfate C (GalNac6S-Glca), Precursor 2 [Golgi] + 211.517 prot_Q8BJQ9 [cytoplasm] + Uridine-5'-Diphosphate-N-Acetyl-Alpha-D-Glucosamine [Golgi] → Chondroitin Sulfate C (GalNac6S-Glca), Precursor 3 [Golgi] + H+ [Golgi] + Uridine Diphosphate [Golgi]
   Genes: Csgalnact1

50. Chondroitin glucuronyltransferase II, Golgi apparatus (GLCAT3g_EXP_2)
   Chondroitin Sulfate C (GalNac6S-Glca) And D (GlcNac6S-Glca2S), Precursor 1 [Golgi] + 26.8211 prot_D6RFA4 [cytoplasm] + 223.978 prot_Q6ZQ11 [cytoplasm] + Uridine-5'-Diphosphate-Glucuronate [Golgi] → Chondroitin Sulfate C (GalNac6S-Glca), Precursor 2 [Golgi] + H+ [Golgi] + Uridine Diphosphate [Golgi]
   Genes: Chpf and Chsy1

51. Chondroitin glucuronyltransferase II, Golgi apparatus (GLCAT3g_EXP_3)
   Chondroitin Sulfate C (GalNac6S-Glca) And D (GlcNac6S-Glca2S), Precursor 1 [Golgi] + 245.341 prot_Q5DTK1 [cytoplasm] + Uridine-5'-Diphosphate-Glucuronate [Golgi] → Chondroitin Sulfate C (GalNac6S-Glca), Precursor 2 [Golgi] + H+ [Golgi] + Uridine Diphosphate [Golgi]
   Genes: Chsy3

52. Chondroitin 2-sulfotransferase, Golgi (S2T1g)
   Chondroitin Sulfate C (GalNac6S-Glca) And D (GlcNac6S-Glca2S), Precursor 1 [Golgi] + 3'-Phosphoadenylyl Sulfate [Golgi] + 0.806467 prot_Q3TRA2 [cytoplasm] → Chondroitin Sulfate D (GlcNac6S-Glca2S) Precursor 2 [Golgi] + H+ [Golgi] + Adenosine 3,5-Bismonophosphate [Golgi]
   Genes: Ust

53. Chondroitin glucuronyltransferase II, Golgi apparatus (GLCAT4g_EXP_1)
   Chondroitin Sulfate D (GlcNac6S-Glca2S) Precursor 2 [Golgi] + 29.6979 prot_A0A0G2JFI5 [cytoplasm] + Uridine-5'-Diphosphate-Glucuronate [Golgi] → Chondroitin Sulfate D (GlcNac6S-Glca2S), Precursor 3 [Golgi] + H+ [Golgi] + Uridine Diphosphate [Golgi]
   Genes: Chpf2